Glycerolipid metabolism in Limosilactobacillus vaginalis
Subsystem of Limosilactobacillus_vaginalis_MAG_02__testmultiplegenomes.RAST.fbamodel (TheMEMOLab/SalmonMicrobialGenomeAtlas_SMGA), a genome-scale metabolic model of Limosilactobacillus vaginalis. It holds 3 reactions and 9 genes.
The model file names no subsystems; reactions are grouped by the subsystem or pathway that their identifiers have in BiGG, VMH, KEGG or MetaCyc, so a group may be only a fragment of its pathway.

1. ATP:glycerol 3-phosphotransferase (rxn00615_c0), EC 2.7.1.30
   ATP + Glycerol -> ADP + H+ + Glycerol-3-phosphate  (cytosol_0)
   Genes: Limosilactobacillus_vaginalis_MAG_02__testmultiplegenomes.RAST.CDS.130 or Limosilactobacillus_vaginalis_MAG_02__testmultiplegenomes.RAST.CDS.90

2. Glycerol:NAD+ oxidoreductase (rxn00763_c0), EC 1.1.1.-, 1.1.1.1, 1.1.1.21
   NAD + Glycerol <-> NADH + H+ + D-Glyceraldehyde  (cytosol_0)
   Genes: Limosilactobacillus_vaginalis_MAG_02__testmultiplegenomes.RAST.CDS.317 or Limosilactobacillus_vaginalis_MAG_02__testmultiplegenomes.RAST.CDS.365 or Limosilactobacillus_vaginalis_MAG_02__testmultiplegenomes.RAST.CDS.223 or Limosilactobacillus_vaginalis_MAG_02__testmultiplegenomes.RAST.CDS.648 or Limosilactobacillus_vaginalis_MAG_02__testmultiplegenomes.RAST.CDS.970 or Limosilactobacillus_vaginalis_MAG_02__testmultiplegenomes.RAST.CDS.981

3. propane-1,3-diol:NAD+ 1-oxidoreductase (rxn02235_c0), EC 1.1.1.202
   NAD + 1,3-Propanediol <-> NADH + H+ + 3-Hydroxypropanal  (cytosol_0)
   Genes: Limosilactobacillus_vaginalis_MAG_02__testmultiplegenomes.RAST.CDS.1151

Genes: Limosilactobacillus_vaginalis_MAG_02__testmultiplegenomes.RAST.CDS.130, Limosilactobacillus_vaginalis_MAG_02__testmultiplegenomes.RAST.CDS.90, Limosilactobacillus_vaginalis_MAG_02__testmultiplegenomes.RAST.CDS.317, Limosilactobacillus_vaginalis_MAG_02__testmultiplegenomes.RAST.CDS.365, Limosilactobacillus_vaginalis_MAG_02__testmultiplegenomes.RAST.CDS.223, Limosilactobacillus_vaginalis_MAG_02__testmultiplegenomes.RAST.CDS.648, Limosilactobacillus_vaginalis_MAG_02__testmultiplegenomes.RAST.CDS.970, Limosilactobacillus_vaginalis_MAG_02__testmultiplegenomes.RAST.CDS.981, Limosilactobacillus_vaginalis_MAG_02__testmultiplegenomes.RAST.CDS.1151